Organism: Bacteroides sp. 3_2_5
Category: Metabolite Pathway / Metabolic
Propagated by homology from SMP0002040

Description
Uracil is a pyrimidine nucleobase found in RNA, and can be used as a source of nitrogen for E. coli. There are at least three pathways through which uracil is degraded. This one begins with uracil, which originates from purine degradation. The putative monooxygenase enzyme rutA catalyzes the breakdown of uracil into peroxyaminoacrylate, using FMNH2 as a cofactor. Peroxyaminoacrylate is then broken down into both carbamic acid and 3-aminoacrylate following the addition of a water molecule by the putative isochorismatase family protein rutB. Carbamic acid can then spontaneously, with the addition of a hydrogen ion, split into an ammonium ion and a molecule of carbon dioxide. 3-aminoacrylate, on the other hand, is catalyzed by the UPF0076 protein rutC to form 2-aminoacrylic acid. This compound enters into a reaction catalyzed by protein rutD, which adds a water molecule and hydrogen ion and forms malonic semialdehyde with ammonium being a byproduct. Finally, the putative NADH dehydrogenase/NAD(P)H nitroreductase rutE complex converts malonic semialdehyde into hydroxypropionic acid, which is then used to form other necessary chemicals. The ammonium ions produced will be the important source of nitrogen for the bacteria.

Pathway: Uracil Degradation III (SMP0470654, PW490954)